C_beijerinckii_791 (DriesClose/Validation-PaRMMoSaHN): linoleate metabolites biosynthesis
Organism: an organism or community that the file does not name
5 reactions and 1 gene.

- H2O + Ethylene oxide => 1,2-Ethanediol in the cytosol. ethylene oxide hydrolase (EC 3.3.2.10), encoded by HFBJIN_19715.
- H2O + 14,15-EET <=> 14,15-DHET in the cytosol. 14,15-EET hydrolase (EC 3.3.2.10), encoded by HFBJIN_19715.
- H2O + 11,12-EET <=> 11,12-DHET in the cytosol. 11,12-EET hydrolase (EC 3.3.2.10), encoded by HFBJIN_19715.
- H2O + 8,9-EET <=> 8,9-DHET in the cytosol. 8,9-EET hydrolase (EC 3.3.2.10), encoded by HFBJIN_19715.
- H2O + 5,6-EET <=> 5,6-DHET in the cytosol. 5,6-EET hydrolase (EC 3.3.2.10), encoded by HFBJIN_19715.